One subsystem of The Consensus Genome-Scale Metabolic Model of Yeast (hongzhonglu/digital_cell_course), a genome-scale metabolic model of Saccharomyces cerevisiae S288C: 9 reactions and 10 genes.

- 2-dehydropantoate + H+ + NADPH → (R)-pantoate + NADP(+) in the cytoplasm. 2-dehydropantoate 2-reductase (EC 1.1.1.169), encoded by PAN5. KEGG R02472; MetaNetX MNXR97779.
- (R)-pantoate + ATP + beta-alanine → (R)-pantothenate + AMP + diphosphate + H+ in the cytoplasm. pantothenate synthase (EC 6.3.2.1), encoded by PAN6. KEGG R02473; MetaNetX MNXR102345.
- (R)-pantothenate + ATP → (R)-4'-phosphopantothenic acid + ADP + H+ in the cytoplasm. pantothenate kinase (EC 2.7.1.33), encoded by CAB1. KEGG R03018; MetaNetX MNXR103050.
- (R)-4'-phosphopantothenic acid + CTP + L-cysteine → CMP + diphosphate + H+ + N-[(R)-4-phosphonopantothenoyl]-L-cysteine in the cytoplasm. phosphopantothenate-cysteine ligase (EC 6.3.2.5), encoded by CAB2. KEGG R04231; MetaNetX MNXR103119.
- H+ + N-[(R)-4-phosphonopantothenoyl]-L-cysteine → carbon dioxide + pantetheine 4'-phosphate in the cytoplasm. phosphopantothenoylcysteine decarboxylase (EC 4.1.1.36), encoded by CAB3 and SIS2 and VHS3. KEGG R03269; MetaNetX MNXR103098.
- ATP + H+ + pantetheine 4'-phosphate → 3'-dephospho-CoA + diphosphate in the cytoplasm. pantetheine-phosphate adenylyltransferase (EC 2.7.7.3), encoded by CAB4. PMID 19266201. KEGG R03035; MetaNetX MNXR95892.
- 3'-dephospho-CoA + ATP → ADP + coenzyme A + H+ in the cytoplasm. dephospho-CoA kinase, encoded by CAB5. KEGG R00130; MetaNetX MNXR97762.
- 3-methyl-2-oxobutanoate + 5,10-methylenetetrahydrofolate + H2O → 2-dehydropantoate + THF in the mitochondrion. 3-methyl-2-oxobutanoate hydroxymethyltransferase (EC 2.1.2.11), encoded by ECM31. KEGG R01226; MetaNetX MNXR101702.
- ATP + H+ + pantetheine 4'-phosphate → 3'-dephospho-CoA + diphosphate in the mitochondrion. panthetheine-phosphate adenylyltransferase, no gene assigned. KEGG R03035; MetaNetX MNXR95892.

Subsystem: Pantothenate and coa biosynthesis